One subsystem of P1_A1 (Mvgnu/glyclact), a genome-scale metabolic model of an organism or community that the file does not name: 4 reactions and 4 genes.
The model file names no subsystems; reactions are grouped by the subsystem or pathway that their identifiers have in BiGG, VMH, KEGG or MetaCyc, so a group may be only a fragment of its pathway.

1. 6PHBG_2
   Cellobiose 6 phosphate C12H21O14P + H2O → D-Glucose 6-phosphate + D-Glucose + 2 H+  (cytosol)
   Genes: MBNKMGEK_04765

2. Maltose 6  phosphate glucosidase, EC 3.2.1.122
   H2O + Maltose 6'-phosphate ⇌ D-Glucose 6-phosphate + D-Glucose  (cytosol)
   Rhea 20421, 20422; KEGG R00838, R06115; MetaNetX MNXR101336

3. Alpha glucosidase, EC 3.2.1.20
   H2O + Maltose → 2 D-Glucose  (cytosol)
   Genes: MBNKMGEK_00516 or MBNKMGEK_03328
   KEGG R00028; MetaNetX MNXR101350

4. MNXR86162
   Maltose + Phosphate → H2O + Maltose 6'-phosphate  (cytosol)
   Genes: MBNKMGEK_05525

Genes: MBNKMGEK_04765, MBNKMGEK_00516, MBNKMGEK_03328, MBNKMGEK_05525

Subsystem: Starch and sucrose metabolism